Alternate Carbon and Nitrogen source, Amines and Polyamines Metabolism in an organism or community that the file does not name
Subsystem of CP045359 (sDiegoMart/coralme), a genome-scale metabolic model of an organism or community that the file does not name. It holds 5 reactions and 10 genes.
The model file names no subsystems; reactions are grouped by the subsystem or pathway that their identifiers have in BiGG, VMH, KEGG or MetaCyc, so a group may be only a fragment of its pathway.

1. Betaine-aldehyde dehydrogenase (BETALDHy), EC 1.2.1.8
   H2O + Nicotinamide adenine dinucleotide phosphate + Betaine aldehyde → 2 H+ + Nicotinamide adenine dinucleotide phosphate - reduced + Glycine betaine  (cytosol)
   Genes: G_PA14_70950 [FIU98_02370]
   Rhea 30067, 30068; KEGG R02566; MetaNetX MNXR96238

2. CHOLINE-SULFATASE-RXN (CHOLSH), EC 3.1.6.6
   H2O + Choline sulfate → H+ + Sulfate + Choline  (cytosol)
   Genes: G_PA14_00380 [FIU98_00255]
   Rhea 20820, 20821; KEGG R01028; MetaNetX MNXR96704

3. Carnitine 3 dehydrogenase (CRNDH), EC 1.1.1.108, 3.1.2.-
   Nicotinamide adenine dinucleotide + L-Carnitine → H+ + Nicotinamide adenine dinucleotide - reduced + 3 dehydrocarnitine  (cytosol)
   Genes: G_PA14_71120 [FIU98_02485] and G_PA14_71140 [FIU98_02480]

4. Glycine betaine CoA thioesterase (GLYBCOAT), EC 2.8.3.5
   H2O + Glycine betaine coenzyme A → H+ + Coenzyme A + Glycine betaine  (cytosol)
   Genes: G_PA14_38660 [FIU98_05620] and G_PA14_38640 [FIU98_05615]

5. Dimethylglycine dehydrogenase (DMGDH2), EC 3.4.13.19
   H2O + FMN + N,N-Dimethylglycine ⇌ Formaldehyde + Reduced FMN + Sarcosine  (cytosol)
   Genes: G_PA14_71240 [FIU98_02440] and G_PA14_71250 [FIU98_02435] and G_PA14_71260 [FIU98_02430] and G_PA14_71280 [FIU98_02425]